Histidine metabolism in Faecalibacterium prausnitzii
Subsystem of Faecalibacterium_prausnitzii (ChildrenGutMicrobialGEMs), a genome-scale metabolic model of Faecalibacterium prausnitzii. It holds 3 reactions.

1. L-Histidinol-phosphate phosphohydrolase, EC 3.1.3.15
   H2O + L-histidinol-phosphate → H+ + Phosphate + L-Histidinol  (cytosol)
   KEGG R03013

2. Phosphoribosyl-ATP pyrophosphohydrolase, EC 3.6.1.31
   H2O + Phosphoribosyl-ATP → PPi + Phosphoribosyl-AMP  (cytosol)
   KEGG R04035

3. 1-(5-phospho-D-ribosyl)-AMP 1,6-hydrolase, EC 3.5.4.19
   H2O + Phosphoribosyl-AMP ⇌ phosphoribosylformiminoaicar-phosphate  (cytosol)
   KEGG R04037